Vitamin B6 metabolism in Gardnerella pickettii JCP7719
Subsystem of 1261061.4 (emmamglass/bacterialvaginosis_interactions), a genome-scale metabolic model of Gardnerella pickettii JCP7719. It holds 3 reactions and 2 genes.
The model file names no subsystems; reactions are grouped by the subsystem or pathway that their identifiers have in BiGG, VMH, KEGG or MetaCyc, so a group may be only a fragment of its pathway.
Gene identifiers with a prefix, such as gvh:HMPREF9231_0704, appear to be sequence matches in KEGG and can belong to other species.

1. O-Phospho-4-hydroxy-L-threonine phospho-lyase (adding water), EC 4.2.3.1
   4-(Phosphonooxy)-threonine + H2O => 4-Hydroxy-L-threonine + Phosphate  (cytosol)
   Genes: gvh:HMPREF9231_0704

2. PYRIDOXINE-4-DEHYDROGENASE-RXN, EC 1.1.1.65
   Pyridoxol + NADP <=> Pyridoxal + NADPH + H+  (cytosol)
   Genes: gvg:HMPREF0421_20336

3. pyridoxal-5'-phosphate phosphohydrolase, EC 3.1.3.74
   Pyridoxal phosphate + H2O => Pyridoxal + Phosphate  (cytosol)